A KEGG organism pathway
Organism: Castellaniella defragrans (Prokaryotes > Bacteria > Betaproteobacteria > Castellaniella)
Genes are placed on KEGG's reference pathway by orthology. The organism may not use every step.

Reaction sequence 1
1) beta-D-Glucose 6-phosphate => D-Glucono-1,5-lactone 6-phosphate. beta-D-Glucose 6-phosphate + NADP+ <=> D-Glucono-1,5-lactone 6-phosphate + NADPH + H+ (R02736, EC 1.1.1.363, 1.1.1.49). Catalysed by glucose-6-phosphate 1-dehydrogenase: BN940_05126. Alternatively: beta-D-Glucose 6-phosphate + NAD+ <=> D-Glucono-1,5-lactone 6-phosphate + NADH + H+ (R10907, EC 1.1.1.363). Catalysed by glucose-6-phosphate 1-dehydrogenase: BN940_05126.
2) D-Glucono-1,5-lactone 6-phosphate => 6-Phospho-D-gluconate. D-Glucono-1,5-lactone 6-phosphate + H2O <=> 6-Phospho-D-gluconate (R02035, EC 3.1.1.31). Catalysed by 6-phosphogluconolactonase: BN940_05116.
3) 6-Phospho-D-gluconate => D-Ribulose 5-phosphate. 6-Phospho-D-gluconate + NADP+ <=> D-Ribulose 5-phosphate + CO2 + NADPH + H+ (R01528, EC 1.1.1.44). Catalysed by 6-phosphogluconate dehydrogenase: BN940_04821. Alternatively: 6-Phospho-D-gluconate + NAD+ <=> D-Ribulose 5-phosphate + CO2 + NADH + H+ (R10221, EC 1.1.1.343). Catalysed by 6-phosphogluconate dehydrogenase: BN940_04821.
4) D-Ribulose 5-phosphate <=> D-Xylulose 5-phosphate (R01529, EC 5.1.3.1). Catalysed by ribulose-phosphate 3-epimerase: BN940_17296.
5) From the product of step 3: D-Ribulose 5-phosphate <=> D-Ribose 5-phosphate. D-Ribose 5-phosphate <=> D-Ribulose 5-phosphate (R01056, EC 5.3.1.6). Catalysed by ribose 5-phosphate isomerase A: BN940_12371.
6) D-Ribose 5-phosphate + D-Xylulose 5-phosphate <=> Sedoheptulose 7-phosphate + D-Glyceraldehyde 3-phosphate. Sedoheptulose 7-phosphate + D-Glyceraldehyde 3-phosphate <=> D-Ribose 5-phosphate + D-Xylulose 5-phosphate (R01641, EC 2.2.1.1). Catalysed by transketolase: BN940_15301.
7) Sedoheptulose 7-phosphate + D-Glyceraldehyde 3-phosphate <=> D-Erythrose 4-phosphate + D-Fructose 6-phosphate (R08575, EC 2.2.1.2). Catalysed by transaldolase: BN940_04406.
8) D-Erythrose 4-phosphate + D-Xylulose 5-phosphate <=> D-Fructose 6-phosphate + D-Glyceraldehyde 3-phosphate. D-Fructose 6-phosphate + D-Glyceraldehyde 3-phosphate <=> D-Erythrose 4-phosphate + D-Xylulose 5-phosphate (R01067, EC 2.2.1.1). Catalysed by transketolase: BN940_15301.
9) D-Fructose 6-phosphate <=> alpha-D-Glucose 6-phosphate. alpha-D-Glucose 6-phosphate <=> D-Fructose 6-phosphate (R13199, EC 5.3.1.9). Catalysed by glucose-6-phosphate isomerase: BN940_00186, BN940_13511.
10) alpha-D-Glucose 6-phosphate <=> beta-D-Glucose 6-phosphate (R02739, EC 5.3.1.9). Catalysed by glucose-6-phosphate isomerase: BN940_00186, BN940_13511.

Reaction sequence 2
1) Acetyl-CoA + Oxaloacetate <=> Citrate. Citrate + CoA <=> Acetyl-CoA + H2O + Oxaloacetate (R00351, EC 2.3.3.1, 2.3.3.5). Catalysed by citrate synthase: BN940_13111; 2-methylcitrate synthase: BN940_13156.
2) Citrate => Isocitrate. Citrate <=> cis-Aconitate + H2O (R01325, EC 4.2.1.3). Catalysed by aconitate hydratase 2 / 2-methylisocitrate dehydratase: BN940_13176; aconitate hydratase A / 2-methylisocitrate dehydratase: BN940_02626. Then: Isocitrate <=> cis-Aconitate + H2O (R01900, EC 4.2.1.3). Catalysed by aconitate hydratase 2 / 2-methylisocitrate dehydratase: BN940_13176; aconitate hydratase A / 2-methylisocitrate dehydratase: BN940_02626. Alternatively: Citrate <=> Isocitrate (R01324, EC 4.2.1.3). Catalysed by aconitate hydratase 2 / 2-methylisocitrate dehydratase: BN940_13176; aconitate hydratase A / 2-methylisocitrate dehydratase: BN940_02626.
3) Isocitrate => 2-Oxoglutarate. Isocitrate + NADP+ <=> Oxalosuccinate + NADPH + H+ (R01899, EC 1.1.1.42). Catalysed by isocitrate dehydrogenase: BN940_06821. Then: Oxalosuccinate <=> 2-Oxoglutarate + CO2 (R00268, EC 1.1.1.42). Catalysed by isocitrate dehydrogenase: BN940_06821. Alternatively: Isocitrate + NADP+ <=> 2-Oxoglutarate + CO2 + NADPH + H+ (R00267, EC 1.1.1.42). Catalysed by isocitrate dehydrogenase: BN940_06821.
4) 2-Oxoglutarate + Enzyme N6-(lipoyl)lysine => [Dihydrolipoyllysine-residue succinyltransferase] S-succinyldihydrolipoyllysine. 2-Oxoglutarate + Thiamin diphosphate <=> 3-Carboxy-1-hydroxypropyl-ThPP + CO2 (R00621, EC 1.2.4.2). Catalysed by 2-oxoglutarate dehydrogenase E1 component: BN940_13101. Then: 3-Carboxy-1-hydroxypropyl-ThPP + Enzyme N6-(lipoyl)lysine <=> [Dihydrolipoyllysine-residue succinyltransferase] S-succinyldihydrolipoyllysine + Thiamin diphosphate (R03316, EC 1.2.4.2). Catalysed by 2-oxoglutarate dehydrogenase E1 component: BN940_13101. Alternatively: 2-Oxoglutarate + Enzyme N6-(lipoyl)lysine <=> [Dihydrolipoyllysine-residue succinyltransferase] S-succinyldihydrolipoyllysine + CO2 (R01700, EC 1.2.4.2). Catalysed by 2-oxoglutarate dehydrogenase E1 component: BN940_13101.
5) [Dihydrolipoyllysine-residue succinyltransferase] S-succinyldihydrolipoyllysine => Succinyl-CoA + Enzyme N6-(dihydrolipoyl)lysine. Succinyl-CoA + Enzyme N6-(dihydrolipoyl)lysine <=> CoA + [Dihydrolipoyllysine-residue succinyltransferase] S-succinyldihydrolipoyllysine (R02570, EC 2.3.1.61). Catalysed by 2-oxoglutarate dehydrogenase E2 component (dihydrolipoamide succinyltransferase): BN940_13096.
6) Enzyme N6-(dihydrolipoyl)lysine => Enzyme N6-(lipoyl)lysine. Enzyme N6-(dihydrolipoyl)lysine + NAD+ <=> Enzyme N6-(lipoyl)lysine + NADH + H+ (R07618, EC 1.8.1.4). Catalysed by dihydrolipoyl dehydrogenase: BN940_06751, BN940_09801, BN940_09846, BN940_11031, BN940_13091.
7) Succinyl-CoA <=> Succinate. ATP + Succinate + CoA <=> ADP + Orthophosphate + Succinyl-CoA (R00405, EC 6.2.1.5). Catalysed by succinyl-CoA synthetase alpha subunit: BN940_09516; succinyl-CoA synthetase beta subunit: BN940_09511. Alternatively: Succinyl-CoA + Acetate <=> Acetyl-CoA + Succinate (R10343, EC 2.8.3.18). Catalysed by succinyl-CoA:acetate CoA-transferase: BN940_17006.
8) Succinate <=> Fumarate. Quinone + Succinate <=> Hydroquinone + Fumarate (R02164, EC 1.3.5.1). Catalysed by succinate dehydrogenase flavoprotein subunit: BN940_13126; succinate dehydrogenase iron-sulfur subunit: BN940_13121; succinate dehydrogenase cytochrome b subunit: BN940_13136; succinate dehydrogenase membrane anchor subunit: BN940_13131.
9) Fumarate <=> (S)-Malate. (S)-Malate <=> Fumarate + H2O (R01082, EC 4.2.1.2). Catalysed by fumarate hydratase, class II: BN940_10326.
10) (S)-Malate <=> Oxaloacetate. (S)-Malate + NAD+ <=> Oxaloacetate + NADH + H+ (R00342, EC 1.1.1.37). Catalysed by malate dehydrogenase: BN940_13146.

Reaction sequence 3
1) Glycerone phosphate <=> D-Glyceraldehyde 3-phosphate. D-Glyceraldehyde 3-phosphate <=> Glycerone phosphate (R01015, EC 5.3.1.1). Catalysed by triosephosphate isomerase (TIM): BN940_13771.
2) D-Glyceraldehyde 3-phosphate <=> 3-Phospho-D-glyceroyl phosphate. D-Glyceraldehyde 3-phosphate + Orthophosphate + NAD+ <=> 3-Phospho-D-glyceroyl phosphate + NADH + H+ (R01061, EC 1.2.1.12). Catalysed by glyceraldehyde 3-phosphate dehydrogenase (phosphorylating): BN940_15296.
3) 3-Phospho-D-glyceroyl phosphate <=> 3-Phospho-D-glycerate. ATP + 3-Phospho-D-glycerate <=> ADP + 3-Phospho-D-glyceroyl phosphate (R01512, EC 2.7.2.3). Catalysed by phosphoglycerate kinase: BN940_15291.
4) 3-Phospho-D-glycerate <=> 2-Phospho-D-glycerate. 2-Phospho-D-glycerate <=> 3-Phospho-D-glycerate (R01518, EC 5.4.2.11). Catalysed by 2,3-bisphosphoglycerate-dependent phosphoglycerate mutase: BN940_03321.
5) 2-Phospho-D-glycerate <=> Phosphoenolpyruvate. 2-Phospho-D-glycerate <=> Phosphoenolpyruvate + H2O (R00658, EC 4.2.1.11). Catalysed by enolase 1/2/3: BN940_05711.
6) Phosphoenolpyruvate => Pyruvate. ATP + Pyruvate <=> ADP + Phosphoenolpyruvate (R00200, EC 2.7.1.40). Catalysed by pyruvate kinase: BN940_01071, BN940_12231.

Reaction sequence 4 (genes listed for only part of it)
1) Oxaloacetate + Propanoyl-CoA <=> 2-Methylcitrate. 2-Methylcitrate + CoA <=> Propanoyl-CoA + Oxaloacetate + H2O (R00931, EC 2.3.3.5). Catalysed by 2-methylcitrate synthase: BN940_13156.
2) 2-Methylcitrate => 2-Methyl-trans-aconitate. Reaction R11263. No gene is listed for this step.
3) 2-Methyl-trans-aconitate => (Z)-But-2-ene-1,2,3-tricarboxylate. Reaction R11264. No gene is listed for this step.
- Alternative to steps 2-3: 2-Methylcitrate => (Z)-But-2-ene-1,2,3-tricarboxylate. 2-Methylcitrate <=> (Z)-But-2-ene-1,2,3-tricarboxylate + H2O (R04424, EC 4.2.1.79). Catalysed by 2-methylcitrate dehydratase: BN940_13161.
4) (Z)-But-2-ene-1,2,3-tricarboxylate <=> (2S,3R)-3-Hydroxybutane-1,2,3-tricarboxylate. (2S,3R)-3-Hydroxybutane-1,2,3-tricarboxylate <=> (Z)-But-2-ene-1,2,3-tricarboxylate + H2O (R04425, EC 4.2.1.99). Catalysed by aconitate hydratase 2 / 2-methylisocitrate dehydratase: BN940_13176; aconitate hydratase A / 2-methylisocitrate dehydratase: BN940_02626.
5) (2S,3R)-3-Hydroxybutane-1,2,3-tricarboxylate <=> Succinate. (2S,3R)-3-Hydroxybutane-1,2,3-tricarboxylate <=> Pyruvate + Succinate (R00409, EC 4.1.3.30). Catalysed by isocitrate/methylisocitrate lyase: BN940_07326; methylisocitrate lyase: BN940_13151.
6) Succinate <=> Fumarate. Reaction R02164 (BN940_13126, BN940_13121, BN940_13136, BN940_13131), as in step 8 of reaction sequence 2.
7) Fumarate <=> (S)-Malate. Reaction R01082 (BN940_10326), as in step 9 of reaction sequence 2.
8) (S)-Malate <=> Oxaloacetate. Reaction R00342 (BN940_13146), as in step 10 of reaction sequence 2.

Reaction sequence 5
1) Acetyl-CoA + Oxaloacetate <=> Citrate. Reaction R00351 (BN940_13111, BN940_13156), as in step 1 of reaction sequence 2.
2) Citrate => cis-Aconitate. Reaction R01325 (BN940_13176, BN940_02626), as in step 2 of reaction sequence 2.
3) cis-Aconitate => Isocitrate. Reaction R01900 (BN940_13176, BN940_02626), as in step 2 of reaction sequence 2.
4) Isocitrate => Glyoxylate. Isocitrate <=> Succinate + Glyoxylate (R00479, EC 4.1.3.1). Catalysed by isocitrate/methylisocitrate lyase: BN940_07326.
5) Acetyl-CoA + Glyoxylate <=> (S)-Malate. (S)-Malate + CoA <=> Acetyl-CoA + H2O + Glyoxylate (R00472, EC 2.3.3.9). Catalysed by malate synthase: BN940_01066.
6) (S)-Malate <=> Oxaloacetate. Reaction R00342 (BN940_13146), as in step 10 of reaction sequence 2.

Reaction sequence 6
1) beta-D-Glucose 6-phosphate => D-Glucono-1,5-lactone 6-phosphate. Reaction R02736 (BN940_05126), as in step 1 of reaction sequence 1.
2) D-Glucono-1,5-lactone 6-phosphate => 6-Phospho-D-gluconate. Reaction R02035 (BN940_05116), as in step 2 of reaction sequence 1.
3) 6-Phospho-D-gluconate => 2-Dehydro-3-deoxy-6-phospho-D-gluconate. 6-Phospho-D-gluconate <=> 2-Dehydro-3-deoxy-6-phospho-D-gluconate + H2O (R02036, EC 4.2.1.12). Catalysed by phosphogluconate dehydratase: BN940_05111.
4) 2-Dehydro-3-deoxy-6-phospho-D-gluconate <=> D-Glyceraldehyde 3-phosphate + Pyruvate (R05605, EC 4.1.2.14). Catalysed by 2-dehydro-3-deoxyphosphogluconate aldolase / (4S)-4-hydroxy-2-oxoglutarate aldolase: BN940_05171.

Reaction sequence 7
1) Glycine + Lipoylprotein <=> [Protein]-S8-aminomethyldihydrolipoyllysine + CO2 (R03425, EC 1.4.4.2). Catalysed by glycine cleavage system P protein (glycine dehydrogenase): BN940_15196.
2) [Protein]-S8-aminomethyldihydrolipoyllysine + Tetrahydrofolate <=> Dihydrolipoylprotein + 5,10-Methylenetetrahydrofolate + Ammonia (R04125, EC 2.1.2.10). Catalysed by glycine cleavage system T protein (aminomethyltransferase): BN940_15206.
3) Dihydrolipoylprotein => Lipoylprotein. Dihydrolipoylprotein + NAD+ <=> Lipoylprotein + NADH + H+ (R03815, EC 1.8.1.4). Catalysed by dihydrolipoyl dehydrogenase: BN940_06751, BN940_09801, BN940_09846, BN940_11031, BN940_13091.
4) From the substrate of step 2: Glycine + Tetrahydrofolate => Ammonia + 5,10-Methylenetetrahydrofolate. Glycine + Tetrahydrofolate + NAD+ <=> 5,10-Methylenetetrahydrofolate + Ammonia + CO2 + NADH + H+ (R01221, EC 1.4.1.27). Catalysed by glycine cleavage system P protein (glycine dehydrogenase): BN940_15196; dihydrolipoyl dehydrogenase: BN940_06751, BN940_09801, BN940_09846, BN940_11031, BN940_13091; glycine cleavage system T protein (aminomethyltransferase): BN940_15206; glycine cleavage system H protein: BN940_15201.

Reaction sequence 8
1) 3-Phospho-D-glycerate => 3-Phosphonooxypyruvate. 3-Phospho-D-glycerate + NAD+ <=> 3-Phosphonooxypyruvate + NADH + H+ (R01513, EC 1.1.1.95). Catalysed by D-3-phosphoglycerate dehydrogenase / 2-oxoglutarate reductase: BN940_15771.
2) 3-Phosphonooxypyruvate => O-Phospho-L-serine. O-Phospho-L-serine + 2-Oxoglutarate <=> 3-Phosphonooxypyruvate + L-Glutamate (R04173, EC 2.6.1.52). Catalysed by phosphoserine aminotransferase: BN940_07156.
3) O-Phospho-L-serine => L-Serine. O-Phospho-L-serine + H2O <=> L-Serine + Orthophosphate (R00582, EC 3.1.3.3). Catalysed by phosphoserine phosphatase: BN940_05056.

Reaction sequence 9
1) Acetyl-CoA <=> Acetyl phosphate. Acetyl-CoA + Orthophosphate <=> CoA + Acetyl phosphate (R00230, EC 2.3.1.8). Catalysed by phosphate acetyltransferase: BN940_12871.
2) Acetyl phosphate <=> Acetate. ATP + Acetate <=> ADP + Acetyl phosphate (R00315, EC 2.7.2.1). Catalysed by acetate kinase: BN940_12876.

Reaction sequence 10 (genes listed for only part of it)
1) CO2 + D-Ribulose 1,5-bisphosphate => 3-Phospho-D-glycerate. Reaction R00024. No gene is listed for this step.
2) 3-Phospho-D-glycerate <=> 3-Phospho-D-glyceroyl phosphate. Reaction R01512 (BN940_15291), as in step 3 of reaction sequence 3.
3) 3-Phospho-D-glyceroyl phosphate <=> D-Glyceraldehyde 3-phosphate. Reaction R01061 (BN940_15296), as in step 2 of reaction sequence 3.
4) D-Glyceraldehyde 3-phosphate <=> Glycerone phosphate. Reaction R01015 (BN940_13771), as in step 1 of reaction sequence 3.
5) D-Glyceraldehyde 3-phosphate + Glycerone phosphate <=> D-Fructose 1,6-bisphosphate. D-Fructose 1,6-bisphosphate <=> Glycerone phosphate + D-Glyceraldehyde 3-phosphate (R01068, EC 4.1.2.13). Catalysed by fructose-bisphosphate aldolase, class II: BN940_14831.
6) D-Fructose 1,6-bisphosphate => D-Fructose 6-phosphate. D-Fructose 1,6-bisphosphate + H2O <=> D-Fructose 6-phosphate + Orthophosphate (R00762, EC 3.1.3.11). Catalysed by fructose-1,6-bisphosphatase I: BN940_12191.
7) D-Fructose 6-phosphate + D-Glyceraldehyde 3-phosphate <=> D-Erythrose 4-phosphate + D-Xylulose 5-phosphate. Reaction R01067 (BN940_15301), as in step 8 of reaction sequence 1.
8) D-Erythrose 4-phosphate + Glycerone phosphate => Sedoheptulose 1,7-bisphosphate. Sedoheptulose 1,7-bisphosphate <=> Glycerone phosphate + D-Erythrose 4-phosphate (R01829, EC 4.1.2.13). Catalysed by fructose-bisphosphate aldolase, class II: BN940_14831.
9) From the product of step 7: D-Erythrose 4-phosphate + D-Fructose 6-phosphate <=> Sedoheptulose 7-phosphate + D-Glyceraldehyde 3-phosphate. Reaction R08575 (BN940_04406), as in step 7 of reaction sequence 1.
10) From the product of step 8: Sedoheptulose 1,7-bisphosphate => Sedoheptulose 7-phosphate. Reaction R01845. No gene is listed for this step.
11) Sedoheptulose 7-phosphate + D-Glyceraldehyde 3-phosphate <=> D-Ribose 5-phosphate + D-Xylulose 5-phosphate. Reaction R01641 (BN940_15301), as in step 6 of reaction sequence 1.
12) D-Ribose 5-phosphate <=> D-Ribulose 5-phosphate. Reaction R01056 (BN940_12371), as in step 5 of reaction sequence 1.
13) From the product of step 11: D-Xylulose 5-phosphate <=> D-Ribulose 5-phosphate. Reaction R01529 (BN940_17296), as in step 4 of reaction sequence 1.
14) D-Ribulose 5-phosphate => D-Ribulose 1,5-bisphosphate. Reaction R01523. No gene is listed for this step.

Reaction sequence 11 (genes listed for only part of it)
1) Glycine => L-Serine. 5,10-Methylenetetrahydrofolate + Glycine + H2O <=> Tetrahydrofolate + L-Serine (R00945, EC 2.1.2.1). Catalysed by glycine hydroxymethyltransferase: BN940_07831, BN940_17616.
2) L-Serine => Hydroxypyruvate. Reaction R00588. No gene is listed for this step.
3) Hydroxypyruvate => D-Glycerate. D-Glycerate + NAD+ <=> Hydroxypyruvate + NADH + H+ (R01388, EC 1.1.1.29). Catalysed by glycerate dehydrogenase: BN940_10336.
4) D-Glycerate => 2-Phospho-D-glycerate. D-Glycerate + ATP <=> 2-Phospho-D-glycerate + ADP (R08572, EC 2.7.1.165). Catalysed by glycerate 2-kinase: BN940_01081.
5) 2-Phospho-D-glycerate <=> Phosphoenolpyruvate. Reaction R00658 (BN940_05711), as in step 5 of reaction sequence 3.
6) Phosphoenolpyruvate => Oxaloacetate. Orthophosphate + Oxaloacetate <=> H2O + Phosphoenolpyruvate + CO2 (R00345, EC 4.1.1.31). Catalysed by phosphoenolpyruvate carboxylase: BN940_03926.
7) Oxaloacetate <=> (S)-Malate. Reaction R00342 (BN940_13146), as in step 10 of reaction sequence 2.
8) (S)-Malate => L-Malyl-CoA. Reaction R01256. No gene is listed for this step.
9) L-Malyl-CoA <=> Glyoxylate. Reaction R00473. No gene is listed for this step.
10) Glyoxylate => Glycine. Reaction R00588. No gene is listed for this step.

Further reactions
- Acetyl-CoA => Malonyl-CoA. ATP + Acetyl-CoA + HCO3- <=> ADP + Orthophosphate + Malonyl-CoA (R00742, EC 6.4.1.2). Catalysed by acetyl-CoA carboxylase, biotin carboxylase subunit: BN940_17746; acetyl-CoA carboxylase carboxyl transferase subunit alpha: BN940_04881; acetyl-CoA carboxylase carboxyl transferase subunit beta: BN940_05346; acetyl-CoA carboxylase biotin carboxyl carrier protein: BN940_17751.
- 3-Hydroxypropionyl-CoA => Propenoyl-CoA. 3-Hydroxypropionyl-CoA <=> Propenoyl-CoA + H2O (R03045, EC 4.2.1.17). Catalysed by 3-hydroxyacyl-CoA dehydrogenase / enoyl-CoA hydratase / 3-hydroxybutyryl-CoA epimerase: BN940_00546, BN940_14026.
- (S)-Methylmalonyl-CoA => (R)-Methylmalonyl-CoA. (R)-Methylmalonyl-CoA <=> (S)-Methylmalonyl-CoA (R02765, EC 5.1.99.1). Catalysed by methylmalonyl-CoA/ethylmalonyl-CoA epimerase: BN940_05621.
- Crotonoyl-CoA <=> (S)-3-Hydroxybutanoyl-CoA. (S)-3-Hydroxybutanoyl-CoA <=> Crotonoyl-CoA + H2O (R03026, EC 4.2.1.17). Catalysed by 3-hydroxyacyl-CoA dehydrogenase / enoyl-CoA hydratase / 3-hydroxybutyryl-CoA epimerase: BN940_00546, BN940_14026.
- (S)-3-Hydroxybutanoyl-CoA <=> Acetoacetyl-CoA. (S)-3-Hydroxybutanoyl-CoA + NAD+ <=> Acetoacetyl-CoA + NADH + H+ (R01975, EC 1.1.1.35). Catalysed by 3-hydroxyacyl-CoA dehydrogenase / enoyl-CoA hydratase / 3-hydroxybutyryl-CoA epimerase: BN940_00546, BN940_14026; 3-hydroxyacyl-CoA dehydrogenase: BN940_00196, BN940_15376.
- Acetoacetyl-CoA <=> Acetyl-CoA. 2 Acetyl-CoA <=> CoA + Acetoacetyl-CoA (R00238, EC 2.3.1.9). Catalysed by acetyl-CoA C-acetyltransferase: BN940_00541, BN940_01506, BN940_08896, BN940_14231, BN940_14271.
- Pyruvate => Phosphoenolpyruvate. ATP + Pyruvate + H2O <=> AMP + Phosphoenolpyruvate + Orthophosphate (R00199, EC 2.7.9.2). Catalysed by pyruvate, water dikinase: BN940_09966.
- Acetoacetyl-CoA <=> (R)-3-Hydroxybutanoyl-CoA. (R)-3-Hydroxybutanoyl-CoA + NADP+ <=> Acetoacetyl-CoA + NADPH + H+ (R01977, EC 1.1.1.36). Catalysed by acetoacetyl-CoA reductase: BN940_12796, BN940_12866.
- (2S)-Ethylmalonyl-CoA <=> (2R)-Ethylmalonyl-CoA (R09979, EC 5.1.99.1). Catalysed by methylmalonyl-CoA/ethylmalonyl-CoA epimerase: BN940_05621.
- alpha-D-Glucose => alpha-D-Glucose 6-phosphate. ATP + alpha-D-Glucose <=> ADP + alpha-D-Glucose 6-phosphate (R01786, EC 2.7.1.2). Catalysed by glucokinase: BN940_05121.
- Hydrogen peroxide => Oxygen. 2 Hydrogen peroxide <=> Oxygen + 2 H2O (R00009, EC 1.11.1.6). Catalysed by catalase: BN940_16846.
- Acetate => Acetyl-CoA. ATP + Acetate + CoA <=> AMP + Diphosphate + Acetyl-CoA (R00235, EC 6.2.1.1). Catalysed by acetyl-CoA synthetase: BN940_04501, BN940_05571.
- 10-Formyltetrahydrofolate => 5,10-Methenyltetrahydrofolate. 5,10-Methenyltetrahydrofolate + H2O <=> 10-Formyltetrahydrofolate + H+ (R01655, EC 3.5.4.9). Catalysed by methylenetetrahydrofolate dehydrogenase (NADP+) / methenyltetrahydrofolate cyclohydrolase: BN940_09816.
- 5,10-Methenyltetrahydrofolate => 5,10-Methylenetetrahydrofolate. 5,10-Methylenetetrahydrofolate + NADP+ <=> 5,10-Methenyltetrahydrofolate + NADPH (R01220, EC 1.5.1.5). Catalysed by methylenetetrahydrofolate dehydrogenase (NADP+) / methenyltetrahydrofolate cyclohydrolase: BN940_09816.
- 5,10-Methylenetetrahydrofolate => 5-Methyltetrahydrofolate. 5-Methyltetrahydrofolate + NAD+ <=> 5,10-Methylenetetrahydrofolate + NADH + H+ (R07168, EC 1.5.1.54). Catalysed by methylenetetrahydrofolate reductase (NADH): BN940_02396, BN940_04251.
- 3-Oxopropanoate => Acetyl-CoA. 3-Oxopropanoate + CoA + NAD+ <=> Acetyl-CoA + CO2 + NADH + H+ (R00705, EC 1.2.1.18, 1.2.1.27). Catalysed by malonate-semialdehyde dehydrogenase (acetylating) / methylmalonate-semialdehyde dehydrogenase: BN940_05516.
- 3-Oxopropanoate => Acetyl-CoA. 3-Oxopropanoate + CoA + NADP+ <=> Acetyl-CoA + CO2 + NADPH + H+ (R00706, EC 1.2.1.18). Catalysed by malonate-semialdehyde dehydrogenase (acetylating) / methylmalonate-semialdehyde dehydrogenase: BN940_05516.
- (S)-Malate <=> Pyruvate + CO2. (S)-Malate + NADP+ <=> Pyruvate + CO2 + NADPH + H+ (R00216, EC 1.1.1.40). Catalysed by malate dehydrogenase (oxaloacetate-decarboxylating)(NADP+): BN940_13106, BN940_15321.
- L-Serine => O-Acetyl-L-serine. L-Serine + Acetyl-CoA <=> O-Acetyl-L-serine + CoA (R00586, EC 2.3.1.30). Catalysed by serine O-acetyltransferase: BN940_04836.
- D-Ribose 5-phosphate <=> 5-Phospho-alpha-D-ribose 1-diphosphate. ATP + D-Ribose 5-phosphate <=> AMP + 5-Phospho-alpha-D-ribose 1-diphosphate (R01049, EC 2.7.6.1). Catalysed by ribose-phosphate pyrophosphokinase: BN940_16311.
- 2-Oxoglutarate <=> L-Glutamate. L-Glutamate + NADP+ + H2O <=> 2-Oxoglutarate + Ammonia + NADPH + H+ (R00248, EC 1.4.1.3). Catalysed by glutamate dehydrogenase (NAD(P)+): NAD-specific glutamate dehydrogenase (BN940_03086).
- Pyruvate => Acetyl-CoA. Pyruvate + CoA + NAD+ <=> Acetyl-CoA + CO2 + NADH + H+ (R00209, EC 1.2.1.104). Catalysed by pyruvate dehydrogenase E1 component: BN940_09831; dihydrolipoyl dehydrogenase: BN940_06751, BN940_09801, BN940_09846, BN940_11031, BN940_13091; pyruvate dehydrogenase E2 component (dihydrolipoyllysine-residue acetyltransferase): BN940_06746, BN940_09176, BN940_09841.
- (S)-3-Hydroxybutanoyl-CoA <=> Acetoacetyl-CoA. (S)-3-Hydroxybutanoyl-CoA + NADP+ <=> Acetoacetyl-CoA + NADPH + H+ (R01976, EC 1.1.1.157). Catalysed by 3-hydroxybutyryl-CoA dehydrogenase: BN940_01451, BN940_02541.
- 2-Oxoglutarate => Succinyl-CoA. 2-Oxoglutarate + CoA + NAD+ <=> Succinyl-CoA + CO2 + NADH + H+ (R08549, EC 1.2.1.105). Catalysed by 2-oxoglutarate dehydrogenase E1 component: BN940_13101; dihydrolipoyl dehydrogenase: BN940_06751, BN940_09801, BN940_09846, BN940_11031, BN940_13091; 2-oxoglutarate dehydrogenase E2 component (dihydrolipoamide succinyltransferase): BN940_13096.
- alpha-D-Glucose 6-phosphate <=> beta-D-Fructose 6-phosphate (R02740, EC 5.3.1.9). Catalysed by glucose-6-phosphate isomerase: BN940_00186, BN940_13511.
- L-Serine => Ammonia + Pyruvate. L-Serine <=> Pyruvate + Ammonia (R00220, EC 4.3.1.17, 4.3.1.19). Catalysed by L-serine dehydratase: BN940_04226; threonine dehydratase: BN940_03441.
- Formate => CO2. Formate + NAD+ <=> H+ + CO2 + NADH (R00519, EC 1.17.1.9). Catalysed by formate dehydrogenase major subunit: BN940_02691; formate dehydrogenase iron-sulfur subunit: BN940_02696; formate dehydrogenase subunit delta: BN940_02681; formate dehydrogenase subunit gamma: BN940_02701.
- Dimethylamine => Methylamine. Dimethylamine + H2O + Electron-transferring flavoprotein <=> Methylamine + Formaldehyde + Reduced electron-transferring flavoprotein (R01588, EC 1.5.8.1). Catalysed by dimethylamine/trimethylamine dehydrogenase: BN940_13011.
- Trimethylamine => Dimethylamine. Trimethylamine + H2O + Electron-transferring flavoprotein <=> Dimethylamine + Formaldehyde + Reduced electron-transferring flavoprotein (R02511, EC 1.5.8.2). Catalysed by dimethylamine/trimethylamine dehydrogenase: BN940_13011.
- D-Gluconic acid => 6-Phospho-D-gluconate. ATP + D-Gluconic acid <=> ADP + 6-Phospho-D-gluconate (R01737, EC 2.7.1.12). Catalysed by gluconokinase: BN940_01386.
- Formaldehyde => Formate. S-Formylglutathione + H2O <=> Formate + Glutathione (R00527, EC 3.1.2.12). Catalysed by S-formylglutathione hydrolase: BN940_16101.
- Formaldehyde => Formate. S-(Hydroxymethyl)glutathione + NAD+ <=> S-Formylglutathione + NADH + H+ (R06983, EC 1.1.1.284). Catalysed by S-(hydroxymethyl)glutathione dehydrogenase / alcohol dehydrogenase: BN940_16106.

This pathway is Carbon metabolism - Castellaniella defragrans.
KEGG pathway cdn01200
Class: Pathway map

Carbon metabolism is the most basic aspect of life. This map presents an overall view of central carbon metabolism, where the number of carbons is shown for each compound denoted by a circle, excluding a cofactor (CoA, CoM, THF, or THMPT) that is replaced by an asterisk. The map contains carbon utilization pathways of glycolysis (map00010), pentose phosphate pathway (map00030), and citrate cycle (map00020), and six known carbon fixation pathways (map00710 and map00720) as well as some pathways of methane metabolism (map00680). The six carbon fixation pathways are: (1) reductive pentose phosphate cycle (Calvin cycle) in plants and cyanobacteria that perform oxygenic photosynthesis, (2) reductive citrate cycle in photosynthetic green sulfur bacteria and some chemolithoautotrophs, (3) 3-hydroxypropionate bi-cycle in photosynthetic green nonsulfur bacteria, two variants of 4-hydroxybutyrate pathways in Crenarchaeota called (4) hydroxypropionate-hydroxybutyrate cycle and (5) dicarboxylate-hydroxybutyrate cycle, and (6) reductive acetyl-CoA pathway in methanogenic bacteria.

Modules complete in this genome
- Serine biosynthesis, glycerate-3P => serine (M00020)
- Cysteine biosynthesis, serine => cysteine (M00021)
- Citrate cycle, first carbon oxidation, oxaloacetate => 2-oxoglutarate (M00010)
- Citrate cycle, second carbon oxidation, 2-oxoglutarate => oxaloacetate (M00011)
- Glyoxylate cycle (M00012)
- Glycolysis, core module involving three-carbon compounds (M00002)
- Pentose phosphate pathway (Pentose phosphate cycle) (M00004)
- PRPP biosynthesis, ribose-5P => PRPP (M00005)
- Pentose phosphate pathway, oxidative phase, glucose-6P => ribulose-5P (M00006)
- Pentose phosphate pathway, non-oxidative phase, fructose-6P => ribose-5P (M00007)
- Entner-Doudoroff pathway, glucose-6P => glyceraldehyde-3P + pyruvate (M00008)
- Citrate cycle (TCA cycle, Krebs cycle) (M00009)
- Glycine cleavage system (M00621)
- Phosphate acetyltransferase-acetate kinase pathway, acetyl-CoA => acetate (M00579)
- CAM (Crassulacean acid metabolism), dark (M00168)
- Pyruvate oxidation, pyruvate => acetyl-CoA (M00307)
- Methylcitrate cycle (M00982)
